model_updatedBiggDatabase (BioSystemsUM/bit-analysis): Reactions with no subsystem (part 5 of 8)
Organism: an organism or community that the file does not name
1009 reactions and 520 genes.

- nad c Nicotinamide adenine dinucleotide + hibut c S-3-hydroxyisobutyrate -> h c H+ + nadh c Nicotinamide adenine dinucleotide - reduced + msa c Malonate semialdehyde in the cytosol. nad c+hibut c→h c+msa c+nadh c, encoded by NP_215265.
- h c H+ + nadh c Nicotinamide adenine dinucleotide - reduced + btnso c D-biotin d-sulfoxide -> btn c Biotin + nad c Nicotinamide adenine dinucleotide + h2o c H2O H2O in the cytosol. btnso c+h c+nadh c→btn c+h2o c+nad c, encoded by NP_215958.
- dtbt c Dethiobiotin + 2 s c Sulfur <-> btn c Biotin + h2s c Hydrogen sulfide in the cytosol. dtbt c+2.0s c⇌btn c+h2s c (EC 2.8.1.6), encoded by NP_216105.
- suchms c O-Succinyl-L-homoserine + h2s c Hydrogen sulfide <-> hcys L c L-Homocysteine + succ c Succinate in the cytosol. h2s c+suchms c⇌hcys L c+succ c (EC 2.5.1.48), encoded by NP_214905 or NP_215595 or NP_217857.
- hcys L c L-Homocysteine + 5mthf c 5-Methyltetrahydrofolate -> h c H+ + met L c L-Methionine + thf c 5,6,7,8-Tetrahydrofolate in the cytosol. 5mthf c+hcys L c→h c+met L c+thf c (EC 2.1.1.13), encoded by NP_215649 or NP_216640.
- h c H+ + nadh c Nicotinamide adenine dinucleotide - reduced + t3c11vaceACP c Trans-3-cis-11-vacceoyl-[acyl-carrier protein] -> octeACP c Cis-octadec-11-enoyl-[acyl-carrier protein] (n-C18:1) + nad c Nicotinamide adenine dinucleotide in the cytosol. h c+nadh c+t3c11vaceACP c→nad c+octeACP c (EC 1.3.1.9), encoded by NP_215283 or NP_216000.
- nadph c Nicotinamide adenine dinucleotide phosphate - reduced + nad c Nicotinamide adenine dinucleotide -> nadh c Nicotinamide adenine dinucleotide - reduced + nadp c Nicotinamide adenine dinucleotide phosphate in the cytosol. nad c+nadph c→nadh c+nadp c (EC 1.6.1.1, 1.6.1.2, 1.6.1.3), encoded by NP_217229 or YP_177756 or YP_177910 or NP_214976.
- nad c Nicotinamide adenine dinucleotide + tartr L c L-tartrate <-> h c H+ + nadh c Nicotinamide adenine dinucleotide - reduced + oxglyc_c_Oxaloglycolate C4H2O6 in the cytosol. nad c+tartr L c⇌h c+nadh c+oxglyc c (EC 1.1.1.93), encoded by NP_217511.
- h c H+ + iscssh c IscS with bound sulfur + nadph c Nicotinamide adenine dinucleotide phosphate - reduced + dhgly c Dehydroglycine + dxyl5p c 1-deoxy-D-xylulose 5-phosphate + atp c ATP C10H12N5O13P3 -> amp c AMP C10H12N5O7P + iscs c IscS sulfur acceptor protein + co2 c CO2 CO2 + nadp c Nicotinamide adenine dinucleotide phosphate + ppi c Diphosphate + 4mpetz c 4-Methyl-5-(2-phosphoethyl)-thiazole + 2 h2o c H2O H2O in the cytosol. atp c+dhgly c+dxyl5p c+h c+iscssh c+nadph c→4mpetz c+amp c+co2 c+2.0h2o c+iscs c+nadp c+ppi c, no gene assigned.
- h c H+ + 2mahmp c 2-Methyl-4-amino-5-hydroxymethylpyrimidine diphosphate + 4mpetz c 4-Methyl-5-(2-phosphoethyl)-thiazole -> thmmp c Thiamin monophosphate + ppi c Diphosphate in the cytosol. 2mahmp c+4mpetz c+h c→ppi c+thmmp c (EC 2.5.1.3), encoded by NP_214928.
- thmmp c Thiamin monophosphate + atp c ATP C10H12N5O13P3 -> adp c ADP C10H12N5O10P2 + thmpp c Thiamine diphosphate in the cytosol. atp c+thmmp c→adp c+thmpp c (EC 2.7.4.16), encoded by NP_217493.
- thmpp c Thiamine diphosphate + h2o c H2O H2O -> pi c Phosphate + h c H+ + thmmp c Thiamin monophosphate in the cytosol. h2o c+thmpp c→h c+pi c+thmmp c (EC 3.6.1.15), encoded by NP_215857.
- mptamp c Adenylated molybdopterin + 2 h c H+ + tungs c Tungstate -> amp c AMP C10H12N5O7P + cu2 c Copper + wco c Tungsten binding cofactor + h2o c H2O H2O in the cytosol. 2.0h c+mptamp c+tungs c→amp c+cu2 c+h2o c+wco c, encoded by YP_177725 or YP_177776.
- mptamp c Adenylated molybdopterin + wco c Tungsten binding cofactor -> amp c AMP C10H12N5O7P + cu2 c Copper + bwco c Tungsten bispterin cofactor in the cytosol. mptamp c+wco c→amp c+bwco c+cu2 c, encoded by YP_177725 or YP_177776.
- akg c 2-Oxoglutarate + h c H+ + ichor c Isochorismate -> 2sephchc c 2-succinyl-5-enolpyruvyl-6-hydroxy-3-cyclohexene-1-carboxylate + co2 c CO2 CO2 in the cytosol. akg c+h c+ichor c→2sephchc c+co2 c (EC 2.2.1.9), encoded by NP_215069.
- h c H+ + nadph c Nicotinamide adenine dinucleotide phosphate - reduced + t3c7mrseACP c Trans-3-cis-7-myristoleoyl-[acyl-carrier protein] -> nadp c Nicotinamide adenine dinucleotide phosphate + tdeACP c Cis-tetradec-7-enoyl-[acyl-carrier protein] (n-C14:1) in the cytosol. h c+nadph c+t3c7mrseACP c→nadp c+tdeACP c (EC 1.3.1.10), encoded by NP_215283 or NP_216000.
- h c H+ + malACP c Malonyl-[acyl-carrier protein] + tdeACP c Cis-tetradec-7-enoyl-[acyl-carrier protein] (n-C14:1) -> 3ocpalm9eACP c 3-oxo-cis-palm-9-eoyl-[acyl-carrier protein] + co2 c CO2 CO2 + ACP c Acyl carrier protein in the cytosol. h c+malACP c+tdeACP c→3ocpalm9eACP c+ACP c+co2 c (EC 2.3.1.41), encoded by NP_216761 or NP_216762.
- h c H+ + nadph c Nicotinamide adenine dinucleotide phosphate - reduced + 3ocpalm9eACP c 3-oxo-cis-palm-9-eoyl-[acyl-carrier protein] -> 3hcpalm9eACP c (R)-3-hydroxy-cis-palm-9-eoyl-[acyl-carrier protein] + nadp c Nicotinamide adenine dinucleotide phosphate in the cytosol. 3ocpalm9eACP c+h c+nadph c→3hcpalm9eACP c+nadp c (EC 1.1.1.100), encoded by NP_215279 or NP_217373 or NP_215999 or NP_215442 or NP_218047 or NP_215201 or YP_177905 or NP_215283 or NP_216230 or NP_215660 or NP_215866 or NP_216457 or NP_216444 or NP_218065 or NP_218076 or NP_218066 or NP_214662 or NP_217266 or NP_216518.
- h c H+ + nadh c Nicotinamide adenine dinucleotide - reduced + 2dhguln c 2-Dehydro-L-gulonate -> glcn c D-Gluconate + nad c Nicotinamide adenine dinucleotide in the cytosol. 2dhguln c+h c+nadh c→glcn c+nad c, encoded by NP_215242.
- 2ommbl c 2-Octaprenyl-3-methyl-6-methoxy- 1,4-benzoquinol + nad c Nicotinamide adenine dinucleotide + 2 atp c ATP C10H12N5O13P3 + 3 h2o c H2O H2O -> 2 pi c Phosphate + 2 adp c ADP C10H12N5O10P2 + 3 h c H+ + nadh c Nicotinamide adenine dinucleotide - reduced + 2omhmbl c 2-Octaprenyl-3-methyl-5-hydroxy-6-methoxy-1,4-benzoquinol in the cytosol. 2ommbl c+2.0atp c+3.0h2o c+nad c→2omhmbl c+2.0adp c+3.0h c+nadh c+2.0pi c, no gene assigned.
- h c H+ + 2 flxr c Flavodoxin reduced + 2mecdp c 2-C-methyl-D-erythritol 2,4-cyclodiphosphate -> 2 flxso c Flavodoxin semi oxidized + h2mb4p c 1-hydroxy-2-methyl-2-(E)-butenyl 4-diphosphate + h2o c H2O H2O in the cytosol. 2mecdp c+2.0flxr c+h c→2.0flxso c+h2mb4p c+h2o c, no gene assigned.
- h c H+ + nadh c Nicotinamide adenine dinucleotide - reduced + h2mb4p c 1-hydroxy-2-methyl-2-(E)-butenyl 4-diphosphate -> nad c Nicotinamide adenine dinucleotide + dmpp c Dimethylallyl diphosphate + h2o c H2O H2O in the cytosol. h c+h2mb4p c+nadh c→dmpp c+h2o c+nad c (EC 1.17.1.2), encoded by YP_177967 or YP_177788.
- ipdp c Isopentenyl diphosphate <-> dmpp c Dimethylallyl diphosphate in the cytosol. ipdp c⇌dmpp c (EC 5.3.3.2), encoded by NP_216261.
- sucsal c Succinic semialdehyde + nad c Nicotinamide adenine dinucleotide + h2o c H2O H2O -> 2 h c H+ + nadh c Nicotinamide adenine dinucleotide - reduced + succ c Succinate in the cytosol. h2o c+nad c+sucsal c→2.0h c+nadh c+succ c (EC 1.2.1.24, 1.2.1.16), encoded by NP_215267 or YP_177953 or NP_214972 or NP_214737 or NP_215282 or NP_214748 or NP_214661 or NP_216247 or NP_217374.
- h c H+ + g1p c D-Glucose 1-phosphate + atp c ATP C10H12N5O13P3 -> ppi c Diphosphate + adpglc c ADPglucose C16H23N5O15P2 in the cytosol. atp c+g1p c+h c→adpglc c+ppi c (EC 2.7.7.27), encoded by NP_215729.
- nad c Nicotinamide adenine dinucleotide + h2o c H2O H2O + e4p c D-Erythrose 4-phosphate <-> 2 h c H+ + nadh c Nicotinamide adenine dinucleotide - reduced + 4per c 4-Phospho-D-erythronate in the cytosol. e4p c+h2o c+nad c⇌4per c+2.0h c+nadh c (EC 1.2.1.72), encoded by NP_215952.
- h c H+ + nadh c Nicotinamide adenine dinucleotide - reduced + but2eACP c But-2-enoyl-[acyl-carrier protein] -> nad c Nicotinamide adenine dinucleotide + butACP c Butyryl-ACP (n-C4:0ACP) in the cytosol. but2eACP c+h c+nadh c→butACP c+nad c, encoded by NP_215283 or NP_216000.
- nad c Nicotinamide adenine dinucleotide + betald c Betaine aldehyde + h2o c H2O H2O -> 2 h c H+ + nadh c Nicotinamide adenine dinucleotide - reduced + glyb c Glycine betaine in the cytosol. betald c+h2o c+nad c→glyb c+2.0h c+nadh c (EC 1.2.1.8), encoded by NP_215267 or YP_177953 or NP_214972 or NP_215703 or NP_214737 or NP_215282 or NP_214748 or NP_214661 or NP_216247 or NP_217374.
- h c H+ + nadh c Nicotinamide adenine dinucleotide - reduced + t3c9palmeACP c Trans-3-cis-9-palmitoleoyl-[acyl-carrier protein] -> hdeACP c Cis-hexadec-9-enoyl-[acyl-carrier protein] (n-C16:1) + nad c Nicotinamide adenine dinucleotide in the cytosol. h c+nadh c+t3c9palmeACP c→hdeACP c+nad c (EC 1.3.1.9), encoded by NP_215283 or NP_216000.
- nad c Nicotinamide adenine dinucleotide + dhlplarg c Dihydrolipoyl carrier protein LarG -> h c H+ + nadh c Nicotinamide adenine dinucleotide - reduced + lplarg c Lipoyl carrier protein LarG in the cytosol. nad c+dhlplarg c→h c+nadh c+lplarg c, encoded by NP_217229 or NP_217820 or YP_177756 or YP_177910 or NP_214976.
- h c H+ + ctp c CTP C9H12N3O14P3 + h2o c H2O H2O -> utp c UTP C9H11N2O15P3 + nh4 c Ammonium in the cytosol. ctp c+h c+h2o c→nh4 c+utp c (EC 3.5.4.13), encoded by NP_214835.
- udp c UDP C9H11N2O12P2 + atp c ATP C10H12N5O13P3 <-> utp c UTP C9H11N2O15P3 + adp c ADP C10H12N5O10P2 in the cytosol. atp c+udp c⇌adp c+utp c (EC 2.7.4.6), encoded by NP_216961.
- utp c UTP C9H11N2O15P3 + atp c ATP C10H12N5O13P3 + h2o c H2O H2O + gln L c L-Glutamine -> pi c Phosphate + adp c ADP C10H12N5O10P2 + 2 h c H+ + glu L c L-Glutamate + ctp c CTP C9H12N3O14P3 in the cytosol. atp c+gln L c+h2o c+utp c→adp c+ctp c+glu L c+2.0h c+pi c (EC 6.3.4.2), encoded by NP_216215.
- 4ppan c D-4'-Phosphopantothenate + ctp c CTP C9H12N3O14P3 + cys L c L-Cysteine -> h c H+ + cmp c CMP C9H12N3O8P + ppi c Diphosphate + 4ppcys c N-((R)-4-Phosphopantothenoyl)-L-cysteine in the cytosol. 4ppan c+ctp c+cys L c→4ppcys c+cmp c+h c+ppi c (EC 6.3.2.5), encoded by NP_215907.
- cmp c CMP C9H12N3O8P + h2o c H2O H2O -> r5p c Alpha-D-Ribose 5-phosphate + csn c Cytosine in the cytosol. cmp c+h2o c→csn c+r5p c (EC 3.2.2.10), no gene assigned.
- r5p c Alpha-D-Ribose 5-phosphate + atp c ATP C10H12N5O13P3 <-> amp c AMP C10H12N5O7P + h c H+ + prpp c 5-Phospho-alpha-D-ribose 1-diphosphate in the cytosol. atp c+r5p c⇌amp c+h c+prpp c (EC 2.7.6.1), encoded by NP_215533.
- 2 h c H+ + 2 o2s c Superoxide anion -> h2o2 c Hydrogen peroxide + o2 c O2 O2 in the cytosol. 2.0h c+2.0o2s c⇌h2o2 c+o2 c (EC 1.15.1.1), encoded by NP_218363. Closed in the default model.
- h c H+ + nadph c Nicotinamide adenine dinucleotide phosphate - reduced + ogmeACP c 3-Oxo-glutaryl-[acyl-carrier protein] methyl ester -> nadp c Nicotinamide adenine dinucleotide phosphate + hgmeACP c 3-Hydroxyglutaryl-[acyl-carrier protein] methyl ester in the cytosol. h c+nadph c+ogmeACP c→hgmeACP c+nadp c, encoded by NP_215279 or NP_217373 or NP_215999 or NP_215442 or NP_218047 or NP_215201 or YP_177905 or NP_215283 or NP_216230 or NP_215660 or NP_215866 or NP_216457 or NP_216444 or NP_218065 or NP_218076 or NP_218066 or NP_214662 or NP_217266 or NP_216518.
- ocACP c Octanoyl-ACP (n-C8:0ACP) + h c H+ + malACP c Malonyl-[acyl-carrier protein] -> co2 c CO2 CO2 + ACP c Acyl carrier protein + 3odecACP c 3-Oxodecanoyl-[acyl-carrier protein] in the cytosol. h c+malACP c+ocACP c→3odecACP c+ACP c+co2 c (EC 2.3.1.86), encoded by NP_216761 or NP_216762.
- h c H+ + nadph c Nicotinamide adenine dinucleotide phosphate - reduced + tmrs2eACP c Trans-Tetradec-2-enoyl-[acyl-carrier protein] -> nadp c Nicotinamide adenine dinucleotide phosphate + myrsACP c Myristoyl-ACP (n-C14:0ACP) in the cytosol. h c+nadph c+tmrs2eACP c→myrsACP c+nadp c (EC 2.3.1.86), encoded by NP_215283 or NP_216000.
- h c H+ + malACP c Malonyl-[acyl-carrier protein] + myrsACP c Myristoyl-ACP (n-C14:0ACP) -> co2 c CO2 CO2 + 3opalmACP c 3-Oxohexadecanoyl-[acyl-carrier protein] + ACP c Acyl carrier protein in the cytosol. h c+malACP c+myrsACP c→3opalmACP c+ACP c+co2 c (EC 2.3.1.86), encoded by NP_216761 or NP_216762.
- h c H+ + nadph c Nicotinamide adenine dinucleotide phosphate - reduced + uaccg c UDP-N-acetyl-3-O-(1-carboxyvinyl)-D-glucosamine -> uamr c UDP-N-acetylmuramate + nadp c Nicotinamide adenine dinucleotide phosphate in the cytosol. h c+nadph c+uaccg c→nadp c+uamr c (EC 1.3.1.98), encoded by NP_214996.
- uamr c UDP-N-acetylmuramate + LalaDgluMdap c L-alanine-D-glutamate-meso-2,6-diaminoheptanedioate + atp c ATP C10H12N5O13P3 -> pi c Phosphate + adp c ADP C10H12N5O10P2 + h c H+ + ugmd c UDP-N-acetylmuramoyl-L-alanyl-D-gamma-glutamyl-meso-2,6-diaminopimelate in the cytosol. LalaDgluMdap c+atp c+uamr c→adp c+h c+pi c+ugmd c, encoded by NP_216668.
- nad c Nicotinamide adenine dinucleotide + bhb c (R)-3-Hydroxybutanoate <-> h c H+ + nadh c Nicotinamide adenine dinucleotide - reduced + acac c Acetoacetate in the cytosol. nad c+bhb c⇌acac c+h c+nadh c (EC 1.1.1.30), encoded by NP_217373 or NP_218019 or NP_215999 or NP_215442 or NP_216060 or NP_218047 or NP_215201 or YP_177905 or NP_215283 or NP_215866 or NP_216457 or NP_216444 or NP_218065 or NP_218076 or NP_216398 or NP_214662 or NP_217266 or NP_216518.
- h c H+ + nadh c Nicotinamide adenine dinucleotide - reduced + fol c Folate -> nad c Nicotinamide adenine dinucleotide + dhf c 7,8-Dihydrofolate in the cytosol. h c+nadh c+fol c→dhf c+nad c (EC 1.5.1.3), encoded by NP_217279.
- h c H+ + nadh c Nicotinamide adenine dinucleotide - reduced + dhf c 7,8-Dihydrofolate -> nad c Nicotinamide adenine dinucleotide + thf c 5,6,7,8-Tetrahydrofolate in the cytosol. dhf c+h c+nadh c→nad c+thf c (EC 1.5.1.3), encoded by NP_217279.
- nad c Nicotinamide adenine dinucleotide + 4abutn c 4-Aminobutanal + h2o c H2O H2O -> 4abut c 4-Aminobutanoate + 2 h c H+ + nadh c Nicotinamide adenine dinucleotide - reduced in the cytosol. 4abutn c+h2o c+nad c→4abut c+2.0h c+nadh c (EC 1.2.1.3, 1.2.1.19), encoded by NP_215267 or YP_177953 or NP_214972 or NP_215703 or NP_214737 or NP_215282 or NP_214748 or NP_216247 or NP_217374.
- h c H+ + nadph c Nicotinamide adenine dinucleotide phosphate - reduced + t3c11vaceACP c Trans-3-cis-11-vacceoyl-[acyl-carrier protein] -> nadp c Nicotinamide adenine dinucleotide phosphate + octeACP c Cis-octadec-11-enoyl-[acyl-carrier protein] (n-C18:1) in the cytosol. h c+nadph c+t3c11vaceACP c→nadp c+octeACP c (EC 1.3.1.10), encoded by NP_215283 or NP_216000.
- h c H+ + nadh c Nicotinamide adenine dinucleotide - reduced + btal c Butanal C4H8O <-> nad c Nicotinamide adenine dinucleotide + 1btol c 1-Butanol in the cytosol. btal c+h c+nadh c⇌nad c+1btol c, encoded by NP_217373 or NP_217601 or NP_218002 or NP_215442 or NP_218047 or YP_177905 or NP_217561 or NP_216457 or NP_215366 or NP_217025 or NP_218076 or NP_215761 or NP_216378 or NP_216814 or NP_215999 or NP_216060 or NP_215284 or NP_215201 or NP_215283 or NP_216230 or NP_216645 or NP_217573 or NP_215660 or NP_215866 or NP_216444 or NP_216381 or NP_217740 or NP_218065 or NP_218066 or NP_217266 or NP_216518.
- 2 nad c Nicotinamide adenine dinucleotide + udpg c UDPglucose + h2o c H2O H2O -> 3 h c H+ + 2 nadh c Nicotinamide adenine dinucleotide - reduced + udpglcur c UDP-D-glucuronate in the cytosol. h2o c+2.0nad c+udpg c→3.0h c+2.0nadh c+udpglcur c (EC 1.1.1.22), encoded by NP_214836.
- h c H+ + nadh c Nicotinamide adenine dinucleotide - reduced + toctd2eACP c Trans-octadec-2-enoyl-[acyl-carrier protein] -> nad c Nicotinamide adenine dinucleotide + ocdcaACP c Octadecanoyl-ACP (n-C18:0ACP) in the cytosol. h c+nadh c+toctd2eACP c→nad c+ocdcaACP c (EC 1.3.1.9), encoded by NP_215283 or NP_216000.
- mmtsa c (S)-Methylmalonate semialdehyde + nad c Nicotinamide adenine dinucleotide -> nadh c Nicotinamide adenine dinucleotide - reduced + co2 c CO2 CO2 + mmal c Methylmalonate C4H4O4 in the cytosol. nad c+mmtsa c→co2 c+nadh c+mmal c, encoded by NP_215267 or YP_177953 or NP_214972 or NP_215703 or NP_214737 or NP_215282 or NP_214748 or NP_216247 or NP_217374.
- nadh c Nicotinamide adenine dinucleotide - reduced + tym c Tyramine + o2 c O2 O2 <-> dopa c Dopamine + nad c Nicotinamide adenine dinucleotide in the cytosol. nadh c+o2 c+tym c⇌nad c+dopa c, encoded by NP_215909 or NP_215407 or NP_215776 or NP_217565 or NP_215079 or NP_217599 or NP_218371.
- dopa c Dopamine + co2 c CO2 CO2 <-> dhi562 c Dhi562 in the cytosol. co2 c+dopa c⇌dhi562 c, no gene assigned.
- uacmam c UDP-N-acetyl-D-mannosamine + 2 nad c Nicotinamide adenine dinucleotide + h2o c H2O H2O -> 3 h c H+ + 2 nadh c Nicotinamide adenine dinucleotide - reduced + uacmamu c UDP-N-acetyl-D-mannosaminouronate in the cytosol. h2o c+2.0nad c+uacmam c→3.0h c+2.0nadh c+uacmamu c (EC 1.1.1.336), encoded by NP_214836.
- 2 h c H+ + nadph c Nicotinamide adenine dinucleotide phosphate - reduced + 1pyr5c c 1-Pyrroline-5-carboxylate -> pro L c L-Proline + nadp c Nicotinamide adenine dinucleotide phosphate in the cytosol. 1pyr5c c+2.0h c+nadph c→nadp c+pro L c (EC 1.5.1.2), encoded by NP_215014.
- trnapro c TRNA(Pro) + pro L c L-Proline + atp c ATP C10H12N5O13P3 -> amp c AMP C10H12N5O7P + protrna c L-Prolyl-tRNA(Pro) + ppi c Diphosphate in the cytosol. atp c+pro L c+trnapro c→amp c+ppi c+protrna c (EC 6.1.1.15), encoded by NP_217361.
- h c H+ + nadph c Nicotinamide adenine dinucleotide phosphate - reduced + chlstol c 5alpha-Cholesta-7,24-dien-3beta-ol -> nadp c Nicotinamide adenine dinucleotide phosphate + lthstrl c 5alpha-Cholest-7-en-3beta-ol in the cytosol. h c+nadph c+chlstol c→nadp c+lthstrl c (EC 1.3.1.72), no gene assigned.
- 4 h c H+ + iscu 2fe2s c IscU with bound [2Fe-2S] cluster -> 2fe2s c [2Fe-2S] iron-sulfur cluster + iscu c IscU scaffold protein in the cytosol. 4.0h c+iscu 2fe2s c→2fe2s c+iscu c, no gene assigned.
- iscssh c IscS with bound sulfur + 2fe1s c [2Fe-1S] desulfurated iron-sulfur cluster + iscu c IscU scaffold protein -> iscs c IscS sulfur acceptor protein + 4 h c H+ + iscu 2fe2s c IscU with bound [2Fe-2S] cluster in the cytosol. 2fe1s c+iscssh c+iscu c→4.0h c+iscs c+iscu 2fe2s c, no gene assigned.
- h c H+ + nadh c Nicotinamide adenine dinucleotide - reduced + tddec2eACP c Trans-Dodec-2-enoyl-[acyl-carrier protein] -> nad c Nicotinamide adenine dinucleotide + ddcaACP c Dodecanoyl-ACP (n-C12:0ACP) in the cytosol. h c+nadh c+tddec2eACP c→ddcaACP c+nad c, encoded by NP_215283 or NP_216000.
- bamppald c Beta-Aminopropion aldehyde + nad c Nicotinamide adenine dinucleotide + h2o c H2O H2O -> ala B c Beta-Alanine + 2 h c H+ + nadh c Nicotinamide adenine dinucleotide - reduced in the cytosol. h2o c+nad c+bamppald c→ala B c+2.0h c+nadh c, encoded by NP_215267 or YP_177953 or NP_214972 or NP_215703 or NP_214737 or NP_215282 or NP_214748 or NP_216247 or NP_217374.
- ala B c Beta-Alanine + pant R c (R)-Pantoate + atp c ATP C10H12N5O13P3 -> amp c AMP C10H12N5O7P + 2 h c H+ + pnto R c (R)-Pantothenate + ppi c Diphosphate in the cytosol. ala B c+atp c+pant R c→amp c+2.0h c+pnto R c+ppi c (EC 6.3.2.1), encoded by NP_218119.
- h c H+ + nadph c Nicotinamide adenine dinucleotide phosphate - reduced + zymst c Zymosterol C27H44O -> nadp c Nicotinamide adenine dinucleotide phosphate + zymstnl c 5alpha-cholest-8-en-3beta-ol in the cytosol. h c+nadph c+zymst c→nadp c+zymstnl c (EC 1.3.1.72), no gene assigned.
- h c H+ + nadph c Nicotinamide adenine dinucleotide phosphate - reduced + t3c5ddeceACP c Trans-3-cis-5-dodecenoyl-[acyl-carrier protein] -> nadp c Nicotinamide adenine dinucleotide phosphate + cddec5eACP c Cis-dodec-5-enoyl-[acyl-carrier protein] (n-C12:1) in the cytosol. h c+nadph c+t3c5ddeceACP c→cddec5eACP c+nadp c (EC 1.3.1.10), encoded by NP_215283 or NP_216000.
- h c H+ + dctp c DCTP C9H12N3O13P3 + h2o c H2O H2O -> dutp c DUTP C9H11N2O14P3 + nh4 c Ammonium in the cytosol. dctp c+h c+h2o c→dutp c+nh4 c (EC 3.5.4.13), encoded by NP_214835.
- dudp c DUDP C9H11N2O11P2 + atp c ATP C10H12N5O13P3 <-> adp c ADP C10H12N5O10P2 + dutp c DUTP C9H11N2O14P3 in the cytosol. atp c+dudp c⇌adp c+dutp c (EC 2.7.4.6), encoded by NP_216961.
- dutp c DUTP C9H11N2O14P3 + h2o c H2O H2O -> h c H+ + dump c DUMP C9H11N2O8P + ppi c Diphosphate in the cytosol. dutp c+h2o c→dump c+h c+ppi c (EC 3.6.1.9, 3.6.1.23), encoded by NP_217213.
- mlthf c 5,10-Methylenetetrahydrofolate + dump c DUMP C9H11N2O8P -> dtmp c DTMP C10H13N2O8P + dhf c 7,8-Dihydrofolate in the cytosol. dump c+mlthf c→dhf c+dtmp c (EC 2.1.1.45), encoded by NP_217280.
- dump c DUMP C9H11N2O8P + atp c ATP C10H12N5O13P3 <-> adp c ADP C10H12N5O10P2 + dudp c DUDP C9H11N2O11P2 in the cytosol. atp c+dump c⇌adp c+dudp c (EC 2.7.4.4, 2.7.4.9, 2.7.4.13), encoded by NP_217399.
- h c H+ + asp L c L-Aspartate -> ala B c Beta-Alanine + co2 c CO2 CO2 in the cytosol. asp L c+h c→ala B c+co2 c (EC 4.1.1.15, 4.1.1.11), encoded by NP_218118.
- ala B c Beta-Alanine + pyr c Pyruvate <-> ala L c L-Alanine + msa c Malonate semialdehyde in the cytosol. ala B c+pyr c⇌ala L c+msa c (EC 2.6.1.18), encoded by NP_216171 or NP_216084 or NP_217846.
- ala L c L-Alanine <-> ala D c D-Alanine in the cytosol. ala L c⇌ala D c (EC 5.1.1.1), encoded by NP_217940.
- pydx5p c Pyridoxal 5'-phosphate + ala D c D-Alanine -> pyam5p c Pyridoxamine 5'-phosphate + pyr c Pyruvate in the cytosol. ala D c+pydx5p c→pyam5p c+pyr c, encoded by YP_177787 or NP_214584.
- pyam5p c Pyridoxamine 5'-phosphate + h2o c H2O H2O + o2 c O2 O2 -> h2o2 c Hydrogen peroxide + pydx5p c Pyridoxal 5'-phosphate + nh4 c Ammonium in the cytosol. h2o c+o2 c+pyam5p c→h2o2 c+nh4 c+pydx5p c (EC 1.4.3.5), encoded by NP_217123.
- pydx5p c Pyridoxal 5'-phosphate + h2o c H2O H2O -> pi c Phosphate + pydx c Pyridoxal in the cytosol. h2o c+pydx5p c→pi c+pydx c (EC 3.1.3.74), encoded by NP_218330.
- pydx5p c Pyridoxal 5'-phosphate + ala L c L-Alanine -> pyam5p c Pyridoxamine 5'-phosphate + pyr c Pyruvate in the cytosol. ala L c+pydx5p c→pyam5p c+pyr c, encoded by YP_177787 or NP_214584.
- pyam5p c Pyridoxamine 5'-phosphate + h2o c H2O H2O -> pi c Phosphate + pydam c Pyridoxamine in the cytosol. h2o c+pyam5p c→pi c+pydam c (EC 3.1.3.74), no gene assigned.
- acnam c N-Acetylneuraminate <-> acmana c N-Acetyl-D-mannosamine + pyr c Pyruvate in the cytosol. acnam c⇌acmana c+pyr c (EC 4.1.3.3), encoded by NP_217269.
- acmana c N-Acetyl-D-mannosamine + atp c ATP C10H12N5O13P3 -> adp c ADP C10H12N5O10P2 + h c H+ + acmanap c N-Acetyl-D-mannosamine 6-phosphate in the cytosol. acmana c+atp c→acmanap c+adp c+h c (EC 2.7.1.60), encoded by NP_215164.
- h c H+ + nadph c Nicotinamide adenine dinucleotide phosphate - reduced + thex2eACP c Trans-Hex-2-enoyl-[acyl-carrier protein] -> nadp c Nicotinamide adenine dinucleotide phosphate + hexACP c Hexanoyl-ACP (n-C6:0ACP) in the cytosol. h c+nadph c+thex2eACP c→hexACP c+nadp c (EC 2.3.1.86), encoded by NP_215283 or NP_216000.
- h c H+ + malACP c Malonyl-[acyl-carrier protein] + hexACP c Hexanoyl-ACP (n-C6:0ACP) -> co2 c CO2 CO2 + ACP c Acyl carrier protein + 3ooctACP c 3-Oxooctanoyl-[acyl-carrier protein] in the cytosol. h c+hexACP c+malACP c→3ooctACP c+ACP c+co2 c (EC 2.3.1.86), encoded by NP_216761 or NP_216762.
- h c H+ + nadph c Nicotinamide adenine dinucleotide phosphate - reduced + 3ocddec5eACP c 3-oxo-cis-dodec-5-enoyl-[acyl-carrier protein] -> nadp c Nicotinamide adenine dinucleotide phosphate + 3hcddec5eACP c (R)-3-hydroxy-cis-dodec-5-enoyl-[acyl-carrier protein] in the cytosol. 3ocddec5eACP c+h c+nadph c→3hcddec5eACP c+nadp c (EC 1.1.1.100), encoded by NP_215279 or NP_217373 or NP_215999 or NP_215442 or NP_218047 or NP_215201 or YP_177905 or NP_215283 or NP_216230 or NP_215660 or NP_215866 or NP_216457 or NP_216444 or NP_218065 or NP_218076 or NP_218066 or NP_214662 or NP_217266 or NP_216518.
- 2 h c H+ + 13Shpocdcy1829Z11Ea c (9Z,11E)-(13S)-13-Hydroperoxyoctadeca-9,11-dienoic acid -> 13Shocdcy1829Z11Ea c (9Z,11E)-(13S)-13-Hydroxyoctadeca-9,11-dienoic acid + h2o c H2O H2O in the cytosol. 2.0h c+13Shpocdcy1829Z11Ea c→h2o c+13Shocdcy1829Z11Ea c, no gene assigned.
- 2 h c H+ + 5fthf c 5-Formyltetrahydrofolate <-> h2o c H2O H2O + methf c 5,10-Methenyltetrahydrofolate in the cytosol. 5fthf c+2.0h c⇌h2o c+methf c, no gene assigned.
- h2o c H2O H2O + methf c 5,10-Methenyltetrahydrofolate -> h c H+ + 5fthf c 5-Formyltetrahydrofolate in the cytosol. h2o c+methf c→5fthf c+h c (EC 2.1.2.10), encoded by YP_177787 or NP_214584.
- aeioh c 3-(2-Aminoethyl)-1H-indol-5-ol + 5mthf c 5-Methyltetrahydrofolate <-> mot c 5-MeOT + 5fthf c 5-Formyltetrahydrofolate + h2o c H2O H2O in the cytosol. 5mthf c+aeioh c⇌5fthf c+h2o c+mot c, encoded by NP_217482 or NP_216974 or NP_214701.
- h c H+ + 26dap M c Meso-2,6-Diaminoheptanedioate -> co2 c CO2 CO2 + lys L c L-Lysine in the cytosol. 26dap M c+h c→co2 c+lys L c (EC 4.1.1.20), encoded by NP_215809.
- trnalys c TRNA(Lys) + lys L c L-Lysine + atp c ATP C10H12N5O13P3 -> amp c AMP C10H12N5O7P + ppi c Diphosphate + lystrna c L-Lysine-tRNA (Lys) in the cytosol. atp c+lys L c+trnalys c→amp c+lystrna c+ppi c (EC 6.1.1.6), encoded by NP_218115.
- akg c 2-Oxoglutarate + h c H+ + nadph c Nicotinamide adenine dinucleotide phosphate - reduced + gln L c L-Glutamine -> 2 glu L c L-Glutamate + nadp c Nicotinamide adenine dinucleotide phosphate in the cytosol. akg c+gln L c+h c+nadph c→2.0glu L c+nadp c (EC 1.4.1.13), encoded by NP_218375 and NP_218376.
- glu L c L-Glutamate + imacp c 3-(Imidazol-4-yl)-2-oxopropyl phosphate -> akg c 2-Oxoglutarate + hisp c L-Histidinol phosphate in the cytosol. glu L c+imacp c→akg c+hisp c (EC 2.6.1.9), encoded by YP_177823 or NP_218289.
- akg c 2-Oxoglutarate + e4hglu c L erythro 4 Hydroxyglutamate C5H8NO5 -> glu L c L-Glutamate + 4h2oglt c 4 Hydroxy 2 oxoglutarate C5H4O6 in the cytosol. akg c+e4hglu c→glu L c+4h2oglt c (EC 2.6.1.23), encoded by NP_218082 or NP_216810 or NP_214589 or NP_215373.
- akg c 2-Oxoglutarate + ala B c Beta-Alanine <-> glu L c L-Glutamate + octdp c All-trans-Octaprenyl diphosphate in the cytosol. akg c+ala B c⇌glu L c+octdp c, no gene assigned.
- glu L c L-Glutamate + acorn c N2-Acetyl-L-ornithine <-> acglu c N-Acetyl-L-glutamate + orn c Ornithine in the cytosol. acorn c+glu L c⇌acglu c+orn c (EC 2.3.1.35), encoded by NP_216169.
- h c H+ + glu L c L-Glutamate + cala c N-Carbamoyl-beta-alanine -> ggbcala c Gamma-Glutamyl-beta-cyanoalanine in the cytosol. glu L c+h c+cala c→ggbcala c, encoded by NP_216910.
- h c H+ + dhna c 1,4-Dihydroxy-2-naphthoate + octdp c All-trans-Octaprenyl diphosphate -> co2 c CO2 CO2 + 2dmmql8 c 2-Demethylmenaquinol 8 + ppi c Diphosphate in the cytosol. dhna c+h c+octdp c→2dmmql8 c+co2 c+ppi c (EC 2.5.1.74), encoded by NP_215048.
- h c H+ + 2dmmql8 c 2-Demethylmenaquinol 8 + tmao c Trimethylamine N-oxide -> tma c Trimethylamine + 2dmmq8 c 2-Demethylmenaquinone 8 + h2o c H2O H2O in the cytosol. 2dmmql8 c+h c+tmao c→2dmmq8 c+h2o c+tma c, no gene assigned.
- akg c 2-Oxoglutarate + nad c Nicotinamide adenine dinucleotide + coa c Coenzyme A -> nadh c Nicotinamide adenine dinucleotide - reduced + co2 c CO2 CO2 + succoa c Succinyl-CoA in the cytosol. akg c+coa c+nad c→co2 c+nadh c+succoa c (EC 2.3.1.61, 1.2.4.2, 1.2.1.52, 1.8.1.4), no gene assigned.
- nadh c Nicotinamide adenine dinucleotide - reduced + 1p3h5c c L 1 Pyrroline 3 hydroxy 5 carboxylate C5H6NO3 -> 4hpro LT c Trans 4 Hydroxy L proline C5H9NO3 + nad c Nicotinamide adenine dinucleotide in the cytosol. nadh c+1p3h5c c→nad c+4hpro LT c, encoded by NP_215014.
- 2omph c 2-Octaprenyl-6-methoxyphenol + nad c Nicotinamide adenine dinucleotide + 2 atp c ATP C10H12N5O13P3 + 3 h2o c H2O H2O -> 2 pi c Phosphate + 2 adp c ADP C10H12N5O10P2 + 2ombzl c 2-Octaprenyl-6-methoxy-1,4-benzoquinol + 3 h c H+ + nadh c Nicotinamide adenine dinucleotide - reduced in the cytosol. 2omph c+2.0atp c+3.0h2o c+nad c→2ombzl c+2.0adp c+3.0h c+nadh c+2.0pi c, no gene assigned.
- 2ombzl c 2-Octaprenyl-6-methoxy-1,4-benzoquinol + amet c S-Adenosyl-L-methionine -> ahcys c S-Adenosyl-L-homocysteine + h c H+ + 2ommbl c 2-Octaprenyl-3-methyl-6-methoxy- 1,4-benzoquinol in the cytosol. 2ombzl c+amet c→2ommbl c+ahcys c+h c (EC 2.1.1.201), encoded by YP_177738.
- h c H+ + nadph c Nicotinamide adenine dinucleotide phosphate - reduced + btnso c D-biotin d-sulfoxide -> btn c Biotin + nadp c Nicotinamide adenine dinucleotide phosphate + h2o c H2O H2O in the cytosol. btnso c+h c+nadph c→btn c+h2o c+nadp c, encoded by NP_215958.
- h c H+ + hcys L c L-Homocysteine + mhpglu_c_5 Methyltetrahydropteroyltri L glutamate C25H36N8O12 <-> hpglu_c_Tetrahydropteroyltri L glutamate C24H34N8O12 + met L c L-Methionine in the cytosol. h c+hcys L c+mhpglu c⇌met L c+hpglu c, encoded by YP_177787 or NP_214584.
- 5 h c H+ + 3 nadph c Nicotinamide adenine dinucleotide phosphate - reduced + no2 c Nitrite -> 3 nadp c Nicotinamide adenine dinucleotide phosphate + 2 h2o c H2O H2O + nh4 c Ammonium in the cytosol. 5.0h c+3.0nadph c+no2 c→2.0h2o c+3.0nadp c+nh4 c (EC 1.7.1.4), encoded by NP_214766.
- nad c Nicotinamide adenine dinucleotide + mal L c L-Malate <-> h c H+ + nadh c Nicotinamide adenine dinucleotide - reduced + oaa c Oxaloacetate in the cytosol. mal L c+nad c⇌h c+nadh c+oaa c (EC 1.1.1.299, 1.1.1.37), encoded by NP_215756.
- h c H+ + nadh c Nicotinamide adenine dinucleotide - reduced + hpyr c Hydroxypyruvate -> glyc R c (R)-Glycerate + nad c Nicotinamide adenine dinucleotide in the cytosol. h c+hpyr c+nadh c→glyc R c+nad c (EC 1.1.1.81, 1.1.1.29, 1.1.1.26), encoded by NP_215242.
- nad c Nicotinamide adenine dinucleotide + h2o c H2O H2O -> amp c AMP C10H12N5O7P + nmn c NMN C11H14N2O8P + 2 h c H+ in the cytosol. h2o c+nad c→amp c+2.0h c+nmn c (EC 3.6.1.9, 3.6.1.22), encoded by NP_217530.
- 25dkglcn c 2,5-diketo-D-gluconate + h c H+ + nadh c Nicotinamide adenine dinucleotide - reduced -> 5dglcn c 5-Dehydro-D-gluconate + nad c Nicotinamide adenine dinucleotide in the cytosol. 25dkglcn c+h c+nadh c→5dglcn c+nad c, encoded by NP_215242.
- nad c Nicotinamide adenine dinucleotide + h2o c H2O H2O + hxan c Hypoxanthine -> h c H+ + nadh c Nicotinamide adenine dinucleotide - reduced + xan c Xanthine in the cytosol. h2o c+hxan c+nad c→h c+nadh c+xan c (EC 1.17.1.4), no gene assigned.
- h c H+ + nadph c Nicotinamide adenine dinucleotide phosphate - reduced + 2dhguln c 2-Dehydro-L-gulonate -> glcn c D-Gluconate + nadp c Nicotinamide adenine dinucleotide phosphate in the cytosol. 2dhguln c+h c+nadph c→glcn c+nadp c, encoded by NP_215242.
- h c H+ + nadph c Nicotinamide adenine dinucleotide phosphate - reduced + t3c9palmeACP c Trans-3-cis-9-palmitoleoyl-[acyl-carrier protein] -> hdeACP c Cis-hexadec-9-enoyl-[acyl-carrier protein] (n-C16:1) + nadp c Nicotinamide adenine dinucleotide phosphate in the cytosol. h c+nadph c+t3c9palmeACP c→hdeACP c+nadp c (EC 1.3.1.10), encoded by NP_215283 or NP_216000.
- h c H+ + malACP c Malonyl-[acyl-carrier protein] + cdec3eACP c Cis-dec-3-enoyl-[acyl-carrier protein] (n-C10:1) -> co2 c CO2 CO2 + ACP c Acyl carrier protein + 3ocddec5eACP c 3-oxo-cis-dodec-5-enoyl-[acyl-carrier protein] in the cytosol. cdec3eACP c+h c+malACP c→3ocddec5eACP c+ACP c+co2 c (EC 2.3.1.41), encoded by NP_216761 or NP_216762.
- r5p c Alpha-D-Ribose 5-phosphate + 2 h c H+ + ura c Uracil -> psd5p c Pseudouridine 5 phosphate C9H11N2O9P + h2o c H2O H2O in the cytosol. 2.0h c+r5p c+ura c→h2o c+psd5p c, encoded by NP_216056.
- 4 h c H+ + uppg1_c_Uroporphyrinogen I <-> cpppg1 c Coproporphyrinogen I + 4 co2 c CO2 CO2 in the cytosol. 4.0h c+uppg1 c⇌4.0co2 c+cpppg1 c (EC 4.1.1.37), encoded by NP_217194.
- h c H+ + cytd c Cytidine + h2o c H2O H2O -> uri c Uridine + nh4 c Ammonium in the cytosol. cytd c+h c+h2o c→nh4 c+uri c (EC 3.5.4.5), no gene assigned.
- uri c Uridine + h2o c H2O H2O -> rib D c D-Ribose + ura c Uracil in the cytosol. h2o c+uri c→rib D c+ura c (EC 3.2.2.3), encoded by NP_217910.
- ura c Uracil + prpp c 5-Phospho-alpha-D-ribose 1-diphosphate -> ppi c Diphosphate + ump c UMP C9H11N2O9P in the cytosol. prpp c+ura c→ppi c+ump c (EC 2.4.2.9), encoded by NP_217826.
- atp c ATP C10H12N5O13P3 + ump c UMP C9H11N2O9P <-> adp c ADP C10H12N5O10P2 + udp c UDP C9H11N2O12P2 in the cytosol. atp c+ump c⇌adp c+udp c (EC 2.7.4.22, 2.7.4.14, 2.7.4.4), encoded by NP_216228 or NP_217399.
- grxrd c Glutaredoxin (reduced) + udp c UDP C9H11N2O12P2 -> dudp c DUDP C9H11N2O11P2 + grxox c Glutaredoxin (oxidized) + h2o c H2O H2O in the cytosol. grxrd c+udp c→dudp c+grxox c+h2o c, no gene assigned.
- h c H+ + nadph c Nicotinamide adenine dinucleotide phosphate - reduced + 2dhguln c 2-Dehydro-L-gulonate -> nadp c Nicotinamide adenine dinucleotide phosphate + idon L c L-Idonate in the cytosol. 2dhguln c+h c+nadph c→idon L c+nadp c, encoded by NP_215242.
- h c H+ + dad 2 c Deoxyadenosine + h2o c H2O H2O -> din c Deoxyinosine + nh4 c Ammonium in the cytosol. dad 2 c+h c+h2o c→din c+nh4 c (EC 3.5.4.4), encoded by NP_217830.
- h c H+ + 2 nad c Nicotinamide adenine dinucleotide + 3 h2o c H2O H2O + 4izp c 4-Imidazolone-5-propanoate -> for c Formate + 2 nadh c Nicotinamide adenine dinucleotide - reduced + 4ogm c 4-oxoglutaramate + nh4 c Ammonium in the cytosol. h c+3.0h2o c+2.0nad c+4izp c→for c+2.0nadh c+nh4 c+4ogm c, no gene assigned.
- 4ogm c 4-oxoglutaramate + h2o c H2O H2O -> akg c 2-Oxoglutarate + nh4 c Ammonium in the cytosol. h2o c+4ogm c→akg c+nh4 c, no gene assigned.
- primAlc c Primary alcohol + nad c Nicotinamide adenine dinucleotide <-> nadh c Nicotinamide adenine dinucleotide - reduced + aldehyde c Aldehyde in the cytosol. nad c+primAlc c⇌nadh c+aldehyde c, encoded by YP_177754 or NP_216775 or YP_177699 or NP_217602.
- nadh c Nicotinamide adenine dinucleotide - reduced + 2 rdxo c Rubredoxin oxidized -> h c H+ + 2 rdxr c Rubredoxin reduced + nad c Nicotinamide adenine dinucleotide in the cytosol. nadh c+2.0rdxo c→h c+nad c+2.0rdxr c, encoded by NP_215202 or NP_216385.
- h c H+ + nadph c Nicotinamide adenine dinucleotide phosphate - reduced + tpalm2eACP c Trans-Hexadec-2-enoyl-[acyl-carrier protein] -> nadp c Nicotinamide adenine dinucleotide phosphate + palmACP c Palmitoyl-ACP (n-C16:0ACP) in the cytosol. h c+nadph c+tpalm2eACP c→nadp c+palmACP c (EC 1.3.1.10), encoded by NP_215283 or NP_216000.
- h c H+ + malACP c Malonyl-[acyl-carrier protein] + palmACP c Palmitoyl-ACP (n-C16:0ACP) -> 3ooctdACP c 3-Oxooctadecanoyl-[acyl-carrier protein] + co2 c CO2 CO2 + ACP c Acyl carrier protein in the cytosol. h c+malACP c+palmACP c→3ooctdACP c+ACP c+co2 c (EC 2.3.1.41), encoded by NP_216761 or NP_216762.
- h c H+ + 5mcsn c 5-Methylcytosine + h2o c H2O H2O -> thym c Thymine C5H6N2O2 + nh4 c Ammonium in the cytosol. h c+h2o c+5mcsn c→nh4 c+thym c (EC 3.5.4.1), no gene assigned.
- h c H+ + nadh c Nicotinamide adenine dinucleotide - reduced + thex2eACP c Trans-Hex-2-enoyl-[acyl-carrier protein] -> nad c Nicotinamide adenine dinucleotide + hexACP c Hexanoyl-ACP (n-C6:0ACP) in the cytosol. h c+nadh c+thex2eACP c→hexACP c+nad c, encoded by NP_215283 or NP_216000.
- nad c Nicotinamide adenine dinucleotide + mal D c D-Malate -> nadh c Nicotinamide adenine dinucleotide - reduced + co2 c CO2 CO2 + pyr c Pyruvate in the cytosol. mal D c+nad c→co2 c+nadh c+pyr c (EC 1.1.1.83), encoded by NP_217511.
- nad c Nicotinamide adenine dinucleotide + 23ddhb c 2,3-Dihydro-2,3-dihydroxybenzoate <-> h c H+ + nadh c Nicotinamide adenine dinucleotide - reduced + 23dhb c 2,3-Dihydroxybenzoate in the cytosol. 23ddhb c+nad c⇌23dhb c+h c+nadh c (EC 1.3.1.28), encoded by NP_217373 or NP_215999 or NP_215442 or NP_215201 or YP_177905 or NP_215283 or NP_215866 or NP_216457 or NP_216444 or NP_218076 or NP_218066 or NP_217266 or NP_216518.